Monobactam biosynthesis - Candidatus Endolissoclinum faulkneri L5
KEGG pathway efk00261
Organism: Candidatus Endolissoclinum faulkneri L5 (Prokaryotes > Bacteria > Alphaproteobacteria > Endolissoclinum)
Genes are placed on KEGG's reference pathway by orthology. The organism may not use every step.
Class: Metabolism > Biosynthesis of other secondary metabolites

[Reactions]
  L-Aspartate => 4-Phospho-L-aspartate. ATP + L-Aspartate <=> ADP + 4-Phospho-L-aspartate (R00480, EC 2.7.2.4). Catalysed by aspartate kinase: P856_83.
  Sulfate => Adenylyl sulfate. ATP + Sulfate <=> Diphosphate + Adenylyl sulfate (R00529, EC 2.7.7.4). Catalysed by bifunctional enzyme CysN/CysC: cysN (P856_703); sulfate adenylyltransferase subunit 2: P856_704.
  Pyruvate + L-Aspartate 4-semialdehyde => (2S,4S)-4-Hydroxy-2,3,4,5-tetrahydrodipicolinate. L-Aspartate 4-semialdehyde + Pyruvate <=> (2S,4S)-4-Hydroxy-2,3,4,5-tetrahydrodipicolinate + H2O (R10147, EC 4.3.3.7). Catalysed by 4-hydroxy-tetrahydrodipicolinate synthase: dapA (P856_325).
  (2S,4S)-4-Hydroxy-2,3,4,5-tetrahydrodipicolinate => 2,3,4,5-Tetrahydrodipicolinate. 2,3,4,5-Tetrahydrodipicolinate + NAD+ + H2O <=> (2S,4S)-4-Hydroxy-2,3,4,5-tetrahydrodipicolinate + NADH + H+ (R04198, EC 1.17.1.8). Catalysed by 4-hydroxy-tetrahydrodipicolinate reductase: dapB (P856_252).
  (2S,4S)-4-Hydroxy-2,3,4,5-tetrahydrodipicolinate => 2,3,4,5-Tetrahydrodipicolinate. 2,3,4,5-Tetrahydrodipicolinate + NADP+ + H2O <=> (2S,4S)-4-Hydroxy-2,3,4,5-tetrahydrodipicolinate + NADPH + H+ (R04199, EC 1.17.1.8). Catalysed by 4-hydroxy-tetrahydrodipicolinate reductase: dapB.

[Other genes on the map]
  asd (P856_40): aspartate-semialdehyde dehydrogenase [K00133; EC 1.2.1.11]
